Path2Models BMID000000141518: Synthesis and degradation of ketone bodies
Organism: Paenibacillus mucilaginosus (strain KNP414)
2 reactions and 3 genes.
The model assigns no subsystems; reactions are grouped by the KEGG pathway of their KEGG reaction, so a group may be only a fragment of its pathway. Arrows are two-way because the pipeline did not curate directions.

reaction | equation | compartment | EC | gene rule | PMID
MNXR943_i: (R)-3-Hydroxybutanoate:NAD+ oxidoreductase | (R)-3-hydroxybutanoate + NAD(+) <=> H(+) + NADH(2-) + acetoacetate | intracellular | 1.1.1.30 | KNP414_02580 | -
MNXR3946_i: succinyl-CoA:acetoacetate CoA-transferase | acetoacetate + succinyl-CoA(5-) <=> acetoacetyl-CoA(4-) + succinate(2-) | intracellular | 2.8.3.5 | KNP414_02581 or KNP414_02582 | -

Genes: KNP414_02580, KNP414_02581, KNP414_02582